Sulfur relay system - Flavobacterium psychrophilum V4-24
KEGG pathway fpw04122
Organism: Flavobacterium psychrophilum V4-24 (Prokaryotes > Bacteria > Bacteroidota > Flavobacterium)
Derived from the reference map by orthology, which does not show that the pathway is active here.
Only part of this genome's gene assignments is listed here.
Class: Genetic Information Processing > Folding, sorting and degradation

[Interactions and regulation (reference wiring, genes placed by orthology)]
  IA04_03460 [iscS] activates IA04_02080 [moeB].

[Genes]
  IA04_08550: thiouridylase [K00566; EC 2.8.1.13]
  IA04_03460: cysteine desulfurase [K04487; EC 2.8.1.7]
  IA04_02080: thiamine biosynthesis protein ThiF [K21029; EC 2.7.7.80]
